One subsystem of Path2Models BMID000000141263, a genome-scale metabolic model of Yersinia pestis (strain D182038): 26 reactions and 16 genes.
The model assigns no subsystems; reactions are grouped by the KEGG pathway of their KEGG reaction, so a group may be only a fragment of its pathway. Arrows are two-way because the pipeline did not curate directions.

1. 5,10-Methylenetetrahydrofolate:dUMP C-methyltransferase, EC 2.1.1.45
   (6R)-5,10-methylenetetrahydrofolate + dUMP <-> dTMP + dihydrofolate(2-)  (intracellular)
   Genes: YPD8_0877

2. 5,6,7,8-tetrahydrofolate:NAD+ oxidoreductase, EC 1.5.1.3
   H(+) + NADH(2-) + dihydrofolate(2-) <-> (6S)-5,6,7,8-tetrahydrofolate + NAD(+)  (intracellular)
   Genes: YPD8_0425

3. dihydrofolate:NAD+ oxidoreductase, EC 1.5.1.3
   H(+) + NADH(2-) + folate <-> dihydrofolate(2-) + NAD(+)  (intracellular)
   Genes: YPD8_0425

4. 5,6,7,8-tetrahydrofolate:NADP+ oxidoreductase, EC 1.5.1.3
   H(+) + dihydrofolate(2-) + NADPH <-> NADP(+) + (6S)-5,6,7,8-tetrahydrofolate  (intracellular)
   Genes: YPD8_0425

5. dihydrofolate:NADP+ oxidoreductase, EC 1.5.1.3
   H(+) + NADPH + folate <-> dihydrofolate(2-) + NADP(+)  (intracellular)
   Genes: YPD8_0425

6. 5-methyltetrahydrofolate:NADP+ oxidoreductase, EC 1.5.1.20, 1.7.99.5
   H(+) + (6R)-5,10-methylenetetrahydrofolate + NADPH <-> 5-methyltetrahydrofolate(2-) + NADP(+)  (intracellular)
   Genes: YPD8_0103 or YPD8_0255

7. 5-Methyltetrahydrofolate:L-homocysteine S-methyltransferase, EC 2.1.1.13, 2.1.1.14
   L-methionine zwitterion + (6S)-5,6,7,8-tetrahydrofolate <-> homocysteine zwitterion + 5-methyltetrahydrofolate(2-)  (intracellular)
   Genes: YPD8_3274 or YPD8_3337

8. 5-methyltetrahydrofolate:NAD+ oxidoreductase, EC 1.5.1.20
   H(+) + NADH(2-) + (6R)-5,10-methylenetetrahydrofolate <-> 5-methyltetrahydrofolate(2-) + NAD(+)  (intracellular)
   Genes: YPD8_0103 or YPD8_0255

9. 5-methyltetrahydrofolate:ferredoxin oxidoreductase, EC 1.5.7.1
   2 H(+) + 2 reduced ferredoxin + (6R)-5,10-methylenetetrahydrofolate <-> 2 oxidized ferredoxin + 5-methyltetrahydrofolate(2-)  (intracellular)
   Genes: YPD8_0103 or YPD8_0255

10. 5,6,7,8-tetrahydrofolate:NAD+ oxidoreductase, EC 1.5.1.3
   2 H(+) + 2 NADH(2-) + folate <-> (6S)-5,6,7,8-tetrahydrofolate + 2 NAD(+)  (intracellular)
   Genes: YPD8_0425

11. 5,10-methylenetetrahydrofolate:NAD+ oxidoreductase, EC 1.5.1.15, 1.5.1.5
   (6R)-5,10-methylenetetrahydrofolate + NAD(+) <-> NADH(2-) + (6R)-5,10-methenyltetrahydrofolate  (intracellular)
   Genes: YPD8_2475

12. R04326, EC 2.1.2.2
   H2O + N(1)-(5-phospho-D-ribosyl)glycinamide(1-) + (6R)-5,10-methenyltetrahydrofolate <-> 2 H(+) + N(2)-formyl-N(1)-(5-phospho-D-ribosyl)glycinamide(2-) + (6S)-5,6,7,8-tetrahydrofolate  (intracellular)
   Genes: YPD8_1982 or YPD8_2471

13. 10-Formyltetrahydrofolate:5'-phosphoribosylglycinamide formyltransferase, EC 2.1.2.2
   H(+) + N(2)-formyl-N(1)-(5-phospho-D-ribosyl)glycinamide(2-) + (6S)-5,6,7,8-tetrahydrofolate <-> 10-formyltetrahydrofolate(2-) + N(1)-(5-phospho-D-ribosyl)glycinamide(1-)  (intracellular)
   Genes: YPD8_1982 or YPD8_2471 or YPD8_3281

14. 10-Formyltetrahydrofolate:5'-phosphoribosyl-5-amino-4-imidazolecarboxamide formyltransferase, EC 2.1.2.3
   10-formyltetrahydrofolate(2-) + 5-amino-1-(5-phospho-D-ribosyl)imidazole-4-carboxamide(2-) <-> 5-formamido-1-(5-phospho-D-ribosyl)imidazole-4-carboxamide(2-) + (6S)-5,6,7,8-tetrahydrofolate  (intracellular)
   Genes: YPD8_3281 or YPD8_1982 or YPD8_2471

15. 5,10-Methylenetetrahydrofolate:glycine hydroxymethyltransferase, EC 2.1.2.1
   (6R)-5,10-methylenetetrahydrofolate + H2O + glycine <-> L-serine + (6S)-5,6,7,8-tetrahydrofolate  (intracellular)
   Genes: YPD8_2404 or YPD8_0769

16. S-aminomethyldihydrolipoylprotein:(6S)-tetrahydrofolate aminomethyltransferase (ammonia-forming), EC 2.1.2.10
   NH4(+) + dihydrolipoylprotein + (6R)-5,10-methylenetetrahydrofolate <-> (6S)-5,6,7,8-tetrahydrofolate + S(8)-aminomethyldihydrolipoylprotein  (intracellular)
   Genes: YPD8_0769 or YPD8_2404

17. 10-Formyltetrahydrofolate amidohydrolase, EC 3.5.1.10
   H2O + 10-formyltetrahydrofolate(2-) <-> H(+) + formate + (6S)-5,6,7,8-tetrahydrofolate  (intracellular)
   Genes: YPD8_1640

18. Formate:tetrahydrofolate ligase (ADP-forming), EC 3.5.4.9, 6.3.4.3
   ATP + formate + (6S)-5,6,7,8-tetrahydrofolate <-> 10-formyltetrahydrofolate(2-) + ADP + phosphate  (intracellular)
   Genes: YPD8_1982 or YPD8_2471 or YPD8_3281

19. 5,10-Methenyltetrahydrofolate 5-hydrolase (decyclizing), EC 3.5.4.9, 6.3.4.3
   H2O + (6R)-5,10-methenyltetrahydrofolate <-> H(+) + 10-formyltetrahydrofolate(2-)  (intracellular)
   Genes: YPD8_2475

20. 10-Formyltetrahydrofolate:L-methionyl-tRNA N-formyltransferase, EC 2.1.2.9
   (6S)-5,6,7,8-tetrahydrofolate + N-formylmethionyl-tRNA(fMet) <-> 10-formyltetrahydrofolate(2-) + Met-tRNA(Met)  (intracellular)
   Genes: YPD8_0212

21. 5,6,7,8-tetrahydrofolate:NADP+ oxidoreductase, EC 1.5.1.3
   2 H(+) + 2 NADPH + folate <-> 2 NADP(+) + (6S)-5,6,7,8-tetrahydrofolate  (intracellular)
   Genes: YPD8_0425

22. 5,10-methylenetetrahydrofolate:NADP+ oxidoreductase, EC 1.5.1.5
   (6R)-5,10-methylenetetrahydrofolate + NADP(+) <-> (6R)-5,10-methenyltetrahydrofolate + NADPH  (intracellular)
   Genes: YPD8_2475

23. 5-Formyltetrahydrofolate cyclo-ligase (ADP-forming), EC 6.3.3.2
   H(+) + ATP + 5-Formyltetrahydrofolate <-> H(+) + (6R)-5,10-methenyltetrahydrofolate + ADP + phosphate  (intracellular)
   Genes: YPD8_0763

24. S-Aminomethyldihydrolipoylprotein:(6S)-tetrahydrofolate aminomethyltransferase (ammonia-forming), EC 2.1.2.10
   H2O + (6R)-5,10-methenyltetrahydrofolate <-> H(+) + 5-Formyltetrahydrofolate  (intracellular)
   Genes: YPD8_0769

25. 5-Formiminotetrahydrofolate:L-glutamate N-formiminotransferase, EC 2.1.2.5, 4.3.1.4
   L-glutamate + 5-formimidoyltetrahydrofolate(2-) <-> N-formimidoyl-L-glutamate(1-) + (6S)-5,6,7,8-tetrahydrofolate  (intracellular)
   Genes: YPD8_1813

26. 5,10-Methylenetetrahydrofolate:D-alanine 2-hydroxymethyltransferase, EC 2.1.2.7
   D-alanine zwitterion + (6R)-5,10-methylenetetrahydrofolate + H2O <-> 2-methylserine zwitterion + (6S)-5,6,7,8-tetrahydrofolate  (intracellular)
   Genes: YPD8_0769 or YPD8_2404

Genes: YPD8_1982, YPD8_2471, YPD8_3281, YPD8_0877, YPD8_2404, YPD8_0769, YPD8_3274, YPD8_3337, YPD8_1640, YPD8_0425, YPD8_0103, YPD8_0255, YPD8_2475, YPD8_0763, YPD8_0212, YPD8_1813

Subsystem: One carbon pool by folate